One subsystem of Achromobacter xylosoxidans GCA_001299095.1 (cristalzucsd/Achromobacter_xylosoxidans), a genome-scale metabolic model of Achromobacter xylosoxidans: 43 reactions and 39 genes.
The model file names no subsystems; reactions are grouped by the subsystem or pathway that their identifiers have in BiGG, VMH, KEGG or MetaCyc, so a group may be only a fragment of its pathway.

reaction | equation | compartment | EC | gene rule | PMID
Acyl-CoA dehydrogenase (octadecanoyl-CoA) | Stearoyl-CoA (n-C18:0CoA) + FAD ⇌ FADH2 + Trans-Octadec-2-enoyl-CoA | cytoplasm | - | G_CUJ23201__46__1 [CUJ23201.1] | -
3-hydroxyacyl-CoA dehydratase (3-hydroxyoctadecanoyl-CoA) | (S)-3-Hydroxyoctadecanoyl-CoA ⇌ Trans-Octadec-2-enoyl-CoA + H2O | cytoplasm | 4.2.1.134, 4.2.1.17 | G_CUJ37510__46__1 [CUJ37510.1] or G_CUJ37493__46__1 [CUJ37493.1] or G_CUJ44317__46__1 [CUJ44317.1] or G_CUI31295__46__1 [CUI31295.1] or G_CUI31608__46__1 [CUI31608.1] or G_CUJ11000__46__1 [CUJ11000.1] or G_CUI54839__46__1 [CUI54839.1] or G_CUI63258__46__1 [CUI63258.1] or G_CUI88535__46__1 [CUI88535.1] or G_CUJ23166__46__1 [CUJ23166.1] or G_CUJ22903__46__1 [CUJ22903.1] or G_CUI74171__46__1 [CUI74171.1] | -
3-cis-2-trans-enoyl-CoA isomerase | Octadecenoyl-CoA (n-C18:1CoA) ⇌ Trans-Octadec-2-enoyl-CoA | cytoplasm | 5.3.3.8 | G_CUJ23166__46__1 [CUJ23166.1] | -
Acyl-CoA dehydrogenase (dodecanoyl-CoA) | Dodecanoyl-CoA (n-C12:0CoA) + FAD ⇌ FADH2 + Trans-Dodec-2-enoyl-CoA | cytoplasm | 1.3.99.3, 1.3.99.-, 1.3.3.6, 1.3.8.8, 1.3.8.7 | G_CUI31575__46__1 [CUI31575.1] or G_CUI63304__46__1 [CUI63304.1] or G_CUJ34310__46__1 [CUJ34310.1] | -
3-hydroxyacyl-CoA dehydratase (3-hydroxydodecanoyl-CoA) | (S)-3-Hydroxydodecanoyl-CoA ⇌ H2O + Trans-Dodec-2-enoyl-CoA | cytoplasm | 4.2.1.17, 4.2.1.74 | G_CUJ37510__46__1 [CUJ37510.1] or G_CUJ37493__46__1 [CUJ37493.1] or G_CUJ44317__46__1 [CUJ44317.1] or G_CUI31295__46__1 [CUI31295.1] or G_CUI31608__46__1 [CUI31608.1] or G_CUJ11000__46__1 [CUJ11000.1] or G_CUI54839__46__1 [CUI54839.1] or G_CUI63258__46__1 [CUI63258.1] or G_CUI88535__46__1 [CUI88535.1] or G_CUJ23166__46__1 [CUJ23166.1] or G_CUJ22903__46__1 [CUJ22903.1] or G_CUI74171__46__1 [CUI74171.1] | -
Acyl-CoA dehydrogenase (octanoyl-CoA) | Octanoyl-CoA (n-C8:0CoA) + FAD ⇌ FADH2 + Trans-Oct-2-enoyl-CoA | cytoplasm | 1.3.99.3, 1.3.99.-, 1.3.3.6, 1.3.8.8, 1.3.8.7 | G_CUI31575__46__1 [CUI31575.1] or G_CUI63304__46__1 [CUI63304.1] or G_CUJ34310__46__1 [CUJ34310.1] | -
3-hydroxyacyl-CoA dehydratase (3-hydroxyoctanoyl-CoA) | (S)-3-Hydroxyoctanoyl-CoA ⇌ H2O + Trans-Oct-2-enoyl-CoA | cytoplasm | 4.2.1.17, 4.2.1.74 | G_CUJ37510__46__1 [CUJ37510.1] or G_CUJ37493__46__1 [CUJ37493.1] or G_CUJ37493__46__1 [CUJ37493.1] or G_CUJ44317__46__1 [CUJ44317.1] or G_CUJ44317__46__1 [CUJ44317.1] or G_CUJ44317__46__1 [CUJ44317.1] or G_CUJ11000__46__1 [CUJ11000.1] or G_CUJ11000__46__1 [CUJ11000.1] or G_CUI63258__46__1 [CUI63258.1] or G_CUJ23166__46__1 [CUJ23166.1] or G_CUJ23138__46__1 [CUJ23138.1] or G_CUJ22903__46__1 [CUJ22903.1] or G_CUI74171__46__1 [CUI74171.1] | -
Acyl-CoA dehydrogenase (hexanoyl-CoA) | Hexanoyl-CoA (n-C6:0CoA) + FAD ⇌ FADH2 + Trans-Hex-2-enoyl-CoA | cytoplasm | 1.3.99.3 | G_CUJ23201__46__1 [CUJ23201.1] | -
3-hydroxyacyl-CoA dehydratase (3-hydroxyhexanoyl-CoA) | (S)-3-Hydroxyhexanoyl-CoA ⇌ Trans-Hex-2-enoyl-CoA + H2O | cytoplasm | 4.2.1.17, 4.2.1.74 | G_CUJ37510__46__1 [CUJ37510.1] or G_CUJ37493__46__1 [CUJ37493.1] or G_CUJ37493__46__1 [CUJ37493.1] or G_CUJ44317__46__1 [CUJ44317.1] or G_CUJ44317__46__1 [CUJ44317.1] or G_CUJ44317__46__1 [CUJ44317.1] or G_CUJ11000__46__1 [CUJ11000.1] or G_CUJ11000__46__1 [CUJ11000.1] or G_CUI63258__46__1 [CUI63258.1] or G_CUJ23166__46__1 [CUJ23166.1] or G_CUJ23138__46__1 [CUJ23138.1] or G_CUJ22903__46__1 [CUJ22903.1] or G_CUI74171__46__1 [CUI74171.1] | -
Acyl-CoA dehydrogenase (decanoyl-CoA) | Decanoyl-CoA (n-C10:0CoA) + FAD ⇌ FADH2 + Trans-Dec-2-enoyl-CoA | cytoplasm | 1.3.99.3 | G_CUJ23201__46__1 [CUJ23201.1] | -
3-hydroxyacyl-CoA dehydratase (3-hydroxydecanoyl-CoA) | (S)-3-Hydroxydecanoyl-CoA ⇌ Trans-Dec-2-enoyl-CoA + H2O | cytoplasm | 4.2.1.17, 4.2.1.74 | - | -
Acyl-CoA dehydrogenase (tetradecanoyl-CoA) | Tetradecanoyl-CoA (n-C14:0CoA) + FAD ⇌ FADH2 + Trans-Tetradec-2-enoyl-CoA | cytoplasm | 1.3.99.3, 1.3.8.9, 1.3.99.-, 1.3.3.6, 1.3.8.8, 1.3.8.7 | G_CUI31575__46__1 [CUI31575.1] or G_CUI63304__46__1 [CUI63304.1] or G_CUJ34310__46__1 [CUJ34310.1] | -
3-hydroxyacyl-CoA dehydratase (3-hydroxytetradecanoyl-CoA) | (S)-3-Hydroxytetradecanoyl-CoA ⇌ H2O + Trans-Tetradec-2-enoyl-CoA | cytoplasm | 4.2.1.17, 4.2.1.74 | - | -
3-cis-2-trans-enoyl-CoA isomerase | Tetradecenoyl-CoA (n-C14:1CoA) ⇌ Trans-Tetradec-2-enoyl-CoA | cytoplasm | 5.3.3.8 | G_CUJ23166__46__1 [CUJ23166.1] | -
3-hydroxyacyl-CoA dehydrogenase (3-oxooctadecanoyl-CoA), peroxisomal | H+ + 3-Oxooctadecanoyl-CoA + NADH ⇌ (S)-3-Hydroxyoctadecanoyl-CoA + NAD+ | cytoplasm | 1.1.1.35 | G_CUJ37408__46__1 [CUJ37408.1] or G_CUJ11234__46__1 [CUJ11234.1] or G_CUJ23138__46__1 [CUJ23138.1] or G_CUJ34971__46__1 [CUJ34971.1] | -
Acetyl-CoA acyltransferase (hexadecanoyl-CoA), (r) | 3-Oxooctadecanoyl-CoA + CoA ⇌ Acetyl-CoA + Palmitoyl-CoA (n-C16:0CoA) | cytoplasm | - | G_CUJ23184__46__1 [CUJ23184.1] or G_CUI90459__46__1 [CUI90459.1] | -
Acetyl-CoA carboxylase | Acetyl-CoA + ATP + Bicarbonate → H+ + ADP + Phosphate + Malonyl CoA | cytoplasm | 6.4.1.2 | (G_CUI40869__46__1 [CUI40869.1] and G_CUJ45516__46__1 [CUJ45516.1]) or G_CUI26451__46__1 [CUI26451.1] or G_CUJ04075__46__1 [CUJ04075.1] | -
Malonyl-CoA-ACP transacylase | Malonyl CoA + Acyl carrier protein ⇌ Malonyl-[acyl-carrier protein] + CoA | cytoplasm | 2.3.1.85, 2.3.1.86, 2.3.1.0, 2.3.1.39, 2.3.1.- | G_CUI41138__46__1 [CUI41138.1] | -
Beta-ketoacyl-ACP synthase | H+ + Acetyl-ACP + Malonyl-[acyl-carrier protein] → Acetoacetyl-ACP + CO2 + Acyl carrier protein | cytoplasm | 2.3.1.180, 2.3.1.85, 2.3.1.86, 2.3.1.179, 2.3.1.-, 2.3.1.41 | G_CUI41199__46__1 [CUI41199.1] | -
Acetyl-CoA ACP transacylase | Acetyl-CoA + Acyl carrier protein ⇌ Acetyl-ACP + CoA | cytoplasm | 2.3.1.180, 2.3.1.85, 2.3.1.86, 2.3.1.179, 2.3.1.-, 2.3.1.38, 2.3.1.41 | G_CUI41199__46__1 [CUI41199.1] or G_CUI41117__46__1 [CUI41117.1] or G_CUJ20693__46__1 [CUJ20693.1] | -
Malonyl-ACP decarboxylase | H+ + Malonyl-[acyl-carrier protein] → Acetyl-ACP + CO2 | cytoplasm | 4.1.1.87 | G_CUI41199__46__1 [CUI41199.1] | -
Beta-ketoacyl-ACP synthase (2) | H+ + Acetyl-CoA + Malonyl-[acyl-carrier protein] → Acetoacetyl-ACP + CoA + CO2 | cytoplasm | 2.3.1.180 | G_CUI41117__46__1 [CUI41117.1] | -
Acetyl-CoA C-acyltransferase (tetradecanoyl-CoA) (r) | Acetyl-CoA + Tetradecanoyl-CoA (n-C14:0CoA) ⇌ 3-Oxohexadecanoyl-CoA + CoA | cytoplasm | 2.3.1.9, 2.3.1.16, 2.3.1.155 | G_CUJ10479__46__1 [CUJ10479.1] or G_CUI63282__46__1 [CUI63282.1] or G_CUI93458__46__1 [CUI93458.1] or G_CUI93589__46__1 [CUI93589.1] or G_CUJ23184__46__1 [CUJ23184.1] or G_CUJ23120__46__1 [CUJ23120.1] or G_CUJ34295__46__1 [CUJ34295.1] or G_CUI90459__46__1 [CUI90459.1] | -
3-hydroxyacyl-CoA dehydrogenase (3-oxohexadecanoyl-CoA) | 3-Oxohexadecanoyl-CoA + H+ + NADH ⇌ NAD+ + (S)-3-Hydroxyhexadecanoyl-CoA | cytoplasm | 1.1.1.35, 1.1.1.211 | G_CUJ37408__46__1 [CUJ37408.1] or G_CUJ11234__46__1 [CUJ11234.1] or G_CUI63258__46__1 [CUI63258.1] or G_CUI63258__46__1 [CUI63258.1] or G_CUJ23138__46__1 [CUJ23138.1] or G_CUJ34971__46__1 [CUJ34971.1] | -
3-hydroxyacyl-CoA dehydratase (3-hydroxyhexadecanoyl-CoA) | (S)-3-Hydroxyhexadecanoyl-CoA ⇌ H2O + Trans-Hexadec-2-enoyl-CoA | cytoplasm | 4.2.1.17, 4.2.1.74 | G_CUJ23166__46__1 [CUJ23166.1] | -
Acyl-CoA dehydrogenase (hexadecanoyl-CoA) | Palmitoyl-CoA (n-C16:0CoA) + FAD ⇌ FADH2 + Trans-Hexadec-2-enoyl-CoA | cytoplasm | 1.3.99.3, 1.3.8.9, 1.3.99.-, 1.3.3.6, 1.3.8.8, 1.3.8.7 | G_CUI31575__46__1 [CUI31575.1] or G_CUI63304__46__1 [CUI63304.1] or G_CUJ34310__46__1 [CUJ34310.1] | -
3-cis-2-trans-enoyl-CoA isomerase | Hexadecenoyl-CoA (n-C16:1CoA) ⇌ Trans-Hexadec-2-enoyl-CoA | cytoplasm | 5.3.3.8 | G_CUJ23166__46__1 [CUJ23166.1] | -
Acetyl-CoA C-acyltransferase (butanoyl-CoA) (r) | Acetyl-CoA + Butanoyl-CoA ⇌ 3-Oxohexanoyl-CoA + CoA | cytoplasm | 2.3.1.9, 2.3.1.16 | G_CUJ10479__46__1 [CUJ10479.1] or G_CUI63282__46__1 [CUI63282.1] or G_CUI93458__46__1 [CUI93458.1] or G_CUI93589__46__1 [CUI93589.1] or G_CUJ23184__46__1 [CUJ23184.1] or G_CUJ23120__46__1 [CUJ23120.1] or G_CUJ34295__46__1 [CUJ34295.1] or G_CUI90459__46__1 [CUI90459.1] | -
3-hydroxyacyl-CoA dehydrogenase (3-oxohexanoyl-CoA) | H+ + 3-Oxohexanoyl-CoA + NADH ⇌ NAD+ + (S)-3-Hydroxyhexanoyl-CoA | cytoplasm | 1.1.1.35, 1.1.1.211 | G_CUJ37408__46__1 [CUJ37408.1] or G_CUJ11234__46__1 [CUJ11234.1] or G_CUJ23138__46__1 [CUJ23138.1] or G_CUJ34971__46__1 [CUJ34971.1] | -
Acetyl-CoA C-acyltransferase (hexanoyl-CoA) (r) | Acetyl-CoA + Hexanoyl-CoA (n-C6:0CoA) ⇌ 3-Oxooctanoyl-CoA + CoA | cytoplasm | 2.3.1.9 | G_CUI90459__46__1 [CUI90459.1] | -
3-hydroxyacyl-CoA dehydrogenase (3-oxooctanoyl-CoA) | H+ + 3-Oxooctanoyl-CoA + NADH ⇌ NAD+ + (S)-3-Hydroxyoctanoyl-CoA | cytoplasm | 1.1.1.35, 1.1.1.211 | G_CUJ37408__46__1 [CUJ37408.1] or G_CUJ11234__46__1 [CUJ11234.1] or G_CUI63258__46__1 [CUI63258.1] or G_CUJ23166__46__1 [CUJ23166.1] or G_CUJ23138__46__1 [CUJ23138.1] or G_CUJ34971__46__1 [CUJ34971.1] | -
Acetyl-CoA C-acyltransferase (octanoyl-CoA) (r) | Acetyl-CoA + Octanoyl-CoA (n-C8:0CoA) ⇌ 3-Oxodecanoyl-CoA + CoA | cytoplasm | 2.3.1.9, 2.3.1.16 | G_CUJ10479__46__1 [CUJ10479.1] or G_CUI63282__46__1 [CUI63282.1] or G_CUI93458__46__1 [CUI93458.1] or G_CUI93589__46__1 [CUI93589.1] or G_CUJ23184__46__1 [CUJ23184.1] or G_CUJ23120__46__1 [CUJ23120.1] or G_CUJ34295__46__1 [CUJ34295.1] or G_CUI90459__46__1 [CUI90459.1] | -
3-hydroxyacyl-CoA dehydrogenase (3-oxodecanoyl-CoA) | H+ + 3-Oxodecanoyl-CoA + NADH ⇌ NAD+ + (S)-3-Hydroxydecanoyl-CoA | cytoplasm | 1.1.1.35, 1.1.1.211 | G_CUJ37408__46__1 [CUJ37408.1] or G_CUJ11234__46__1 [CUJ11234.1] or G_CUI63258__46__1 [CUI63258.1] or G_CUI63258__46__1 [CUI63258.1] or G_CUJ23138__46__1 [CUJ23138.1] or G_CUJ34971__46__1 [CUJ34971.1] | -
Acetyl-CoA C-acyltransferase (decanoyl-CoA) (r) | Acetyl-CoA + Decanoyl-CoA (n-C10:0CoA) ⇌ 3-Oxododecanoyl-CoA + CoA | cytoplasm | 2.3.1.9 | G_CUI90459__46__1 [CUI90459.1] | -
3-hydroxyacyl-CoA dehydrogenase (3-oxododecanoyl-CoA) | H+ + 3-Oxododecanoyl-CoA + NADH ⇌ NAD+ + (S)-3-Hydroxydodecanoyl-CoA | cytoplasm | 1.1.1.35, 1.1.1.211 | G_CUJ37408__46__1 [CUJ37408.1] or G_CUJ11234__46__1 [CUJ11234.1] or G_CUI63258__46__1 [CUI63258.1] or G_CUI63258__46__1 [CUI63258.1] or G_CUJ23138__46__1 [CUJ23138.1] or G_CUJ34971__46__1 [CUJ34971.1] | -
Acetyl-CoA C-acyltransferase (dodecanoyl-CoA) (r) | Acetyl-CoA + Dodecanoyl-CoA (n-C12:0CoA) ⇌ 3-Oxotetradecanoyl-CoA + CoA | cytoplasm | 2.3.1.9, 2.3.1.16 | G_CUJ10479__46__1 [CUJ10479.1] or G_CUI63282__46__1 [CUI63282.1] or G_CUI93458__46__1 [CUI93458.1] or G_CUI93589__46__1 [CUI93589.1] or G_CUJ23184__46__1 [CUJ23184.1] or G_CUJ23120__46__1 [CUJ23120.1] or G_CUJ34295__46__1 [CUJ34295.1] or G_CUI90459__46__1 [CUI90459.1] | -
3-hydroxyacyl-CoA dehydrogenase (3-oxotetradecanoyl-CoA) | H+ + 3-Oxotetradecanoyl-CoA + NADH ⇌ NAD+ + (S)-3-Hydroxytetradecanoyl-CoA | cytoplasm | 1.1.1.35, 1.1.1.211 | G_CUJ37408__46__1 [CUJ37408.1] or G_CUJ11234__46__1 [CUJ11234.1] or G_CUI63258__46__1 [CUI63258.1] or G_CUI63258__46__1 [CUI63258.1] or G_CUJ23138__46__1 [CUJ23138.1] or G_CUJ34971__46__1 [CUJ34971.1] | -
Acetyl-CoA C-acetyltransferase | 2 Acetyl-CoA ⇌ Acetoacetyl-CoA + CoA | cytoplasm | 2.3.1.9 | G_CUI90459__46__1 [CUI90459.1] | -
3-hydroxyacyl-CoA dehydrogenase (acetoacetyl-CoA) | H+ + Acetoacetyl-CoA + NADH ⇌ (S)-3-Hydroxybutanoyl-CoA + NAD+ | cytoplasm | 1.1.1.35 | G_CUJ37408__46__1 [CUJ37408.1] or G_CUJ11234__46__1 [CUJ11234.1] or G_CUJ23138__46__1 [CUJ23138.1] or G_CUJ34971__46__1 [CUJ34971.1] or G_CUI63258__46__1 [CUI63258.1] or G_CUI90677__46__1 [CUI90677.1] or G_CUJ23166__46__1 [CUJ23166.1] | -
3-hydroxyacyl-CoA dehydratase (3-hydroxybutanoyl-CoA) | (S)-3-Hydroxybutanoyl-CoA ⇌ H2O + Crotonoyl-CoA | cytoplasm | 4.2.1.150, 4.2.1.17, 4.2.1.55 | G_CUJ37510__46__1 [CUJ37510.1] or G_CUJ37493__46__1 [CUJ37493.1] or G_CUJ37493__46__1 [CUJ37493.1] or G_CUJ44317__46__1 [CUJ44317.1] or G_CUJ44317__46__1 [CUJ44317.1] or G_CUJ44317__46__1 [CUJ44317.1] or G_CUJ11000__46__1 [CUJ11000.1] or G_CUJ11000__46__1 [CUJ11000.1] or G_CUI63258__46__1 [CUI63258.1] or G_CUJ23166__46__1 [CUJ23166.1] or G_CUJ23138__46__1 [CUJ23138.1] or G_CUJ22903__46__1 [CUJ22903.1] or G_CUI74171__46__1 [CUI74171.1] | -
Acyl-CoA dehydrogenase (butanoyl-CoA) | FADH2 + Crotonoyl-CoA → Butanoyl-CoA + FAD | cytoplasm | - | G_CUI97411__46__1 [CUI97411.1] | -
Acyl-CoA dehydrogenase (butanoyl-CoA) | Butanoyl-CoA + FAD → FADH2 + Crotonoyl-CoA | cytoplasm | 1.3.99.3, 1.3.8.1, 1.3.99.-, 1.3.3.6, 1.3.8.7 | G_CUI97411__46__1 [CUI97411.1] | -
Acetyl-CoA:oxalate CoA-transferase | Acetyl-CoA + Oxalate ⇌ Acetate + Oxalyl-CoA | cytoplasm | - | G_CUJ37421__46__1 [CUJ37421.1] | -

Subsystem: Membrane Lipid Metabolism